One subsystem of bin2.mdl (vicru93/Community-scale-metabolic-modelling-in-AD), a genome-scale metabolic model of an organism or community that the file does not name: 6 reactions and 8 genes.
The model file names no subsystems; reactions are grouped by the subsystem or pathway that their identifiers have in BiGG, VMH, KEGG or MetaCyc, so a group may be only a fragment of its pathway.

1. UDP-N-acetylmuramoyl-L-alanyl-D-glutamyl-L-lysine:alanyl-D-alanine, EC 6.3.2.10
   ATP + Ala-Ala + UDP-N-acetylmuramoyl-L-alanyl-gamma-D-glutamyl-L-lysine -> ADP + Phosphate + H+ + UDPMurAc(oyl-L-Ala-D-gamma-Glu-L-Lys-D-Ala-D-Ala)  (cytosol)
   Genes: bin2.fa_assembly.RAST.CDS.551 and bin2.fa_assembly.RAST.CDS.551_mRNA

2. UDPMurAc(oyl-L-Ala-D-gamma-Glu-L-Lys-D-Ala-D-Ala):undecaprenyl-phosphate phospho-N-acetylmuramoyl-pentapeptide-transferase, EC 2.7.8.13
   Undecaprenylphosphate + UDPMurAc(oyl-L-Ala-D-gamma-Glu-L-Lys-D-Ala-D-Ala) <-> UMP + MurAc(oyl-L-Ala-D-gamma-Glu-L-Lys-D-Ala-D-Ala)-diphospho- undecaprenol  (cytosol)
   Genes: bin2.fa_assembly.RAST.CDS.552_mRNA and bin2.fa_assembly.RAST.CDS.552

3. UDP-N-acetylmuramoyl-L-alanyl-gamma-D-glutamyl-meso-2,6-diaminopimeloyl-D-alanyl-D-alanine:undecaprenyl-phosphate phospho-N-acetylmuramoyl-pentapeptide-transferase, EC 2.7.8.13
   Undecaprenylphosphate + UDP-N-acetylmuramoyl-L-alanyl-D-glutamyl-6-carboxy-L-lysyl-D-alanyl- D-alanine <-> UMP + Undecaprenyl-diphospho-N-acetylmuramoyl-L-alanyl-D-glutamyl-meso-2-6-diaminopimeloyl-D-alanyl-D-alanine  (cytosol)
   Genes: bin2.fa_assembly.RAST.CDS.552_mRNA and bin2.fa_assembly.RAST.CDS.552

4. UDP-N-acetyl-D-glucosamine:undecaprenyl-diphospho-N-acetylmuramoyl-L-alanyl-gamma-D-glutamyl-meso-2,6-diaminopimeloyl-D-alanyl-D-alanine 4-beta-N-acetylglucosaminlytransferase, EC 2.4.1.227
   UDP-N-acetylglucosamine + Undecaprenyl-diphospho-N-acetylmuramoyl-L-alanyl-D-glutamyl-meso-2-6-diaminopimeloyl-D-alanyl-D-alanine <-> UDP + Undecaprenyl-diphospho-N-acetylmuramoyl--N-acetylglucosamine-L-ala-D-glu-meso-2-6-diaminopimeloyl-D-ala-D-ala  (cytosol)
   Genes: bin2.fa_assembly.RAST.CDS.566_mRNA and bin2.fa_assembly.RAST.CDS.566

5. UDP-N-acetyl-D-glucosamine:N-acetyl-alpha-D-muramyl(oyl-L-Ala-gamma-D-Glu-L-Lys-D-Ala-D-Ala)-diphosphoundecaprenol 4-beta-N-acetylglucosaminlytransferase, EC 2.4.1.227
   UDP-N-acetylglucosamine + MurAc(oyl-L-Ala-D-gamma-Glu-L-Lys-D-Ala-D-Ala)-diphospho- undecaprenol <-> UDP + Undecaprenyl-diphospho-N-acetylmuramoyl-(N-acetylglucosamine)-L-alanyl-gamma-D-glutamyl-L-lysyl-D-alanyl-D-alanine  (cytosol)
   Genes: bin2.fa_assembly.RAST.CDS.566_mRNA and bin2.fa_assembly.RAST.CDS.566

6. Undecaprenyl-diphosphate phosphohydrolase, EC 3.6.1.27
   H2O + Bactoprenyl diphosphate -> Phosphate + 2 H+ + Undecaprenylphosphate  (cytosol)
   Genes: bin2.fa_assembly.RAST.CDS.1266 and bin2.fa_assembly.RAST.CDS.1266_mRNA

Subsystem: Peptidoglycan biosynthesis